Path2Models BMID000000141838: Glutathione metabolism
Organism: Geodermatophilus obscurus (strain ATCC 25078 / DSM 43160 / JCM 3152 / G-20)
15 reactions and 27 genes.
The model assigns no subsystems; reactions are grouped by the KEGG pathway of their KEGG reaction, so a group may be only a fragment of its pathway. Arrows are two-way because the pipeline did not curate directions.

1. 6-phospho-D-gluconate:NADP+ 2-oxidoreductase (decarboxylating), EC 1.1.1.-, 1.1.1.44
   CO(2) + D-ribulose 5-phosphate(2-) + NADPH <-> 6-phosphonatooxy-D-gluconate + NADP(+)  (intracellular)
   Genes: Gobs_0003 or MetaCyc_GI00_3_MONOMER or MetaCyc_GI00_2271_MONOMER
   KEGG R01528

2. 6-phospho-D-gluconate:NADP+ 2-oxidoreductase, EC 1.1.1.43
   H(+) + 6-phospho-2-dehydro-D-gluconate(3-) + NADPH <-> 6-phosphonatooxy-D-gluconate + NADP(+)  (intracellular)
   Genes: MetaCyc_GI00_2271_MONOMER
   KEGG R02034

3. D-glucose-6-phosphate:NADP+ 1-oxidoreductase, EC 1.1.1.49
   H(+) + 6-O-phosphono-D-glucono-1,5-lactone + NADPH <-> NADP(+) + beta-D-glucose 6-phosphate(2-)  (intracellular)
   Genes: Gobs_0785 or Gobs_2055 or Gobs_2934 or MetaCyc_GI00_799_MONOMER or MetaCyc_GI00_2082_MONOMER or MetaCyc_GI00_2123_MONOMER or MetaCyc_GI00_2083_MONOMER or MetaCyc_GI00_2963_MONOMER
   KEGG R00835, R02736

4. Isocitrate:NADP+ oxidoreductase (decarboxylating), EC 1.1.1.42
   CO(2) + 2-oxoglutarate + NADPH <-> NADP(+) + isocitrate(3-)  (intracellular)
   Genes: Gobs_4413
   KEGG R00267

5. (5-Glutamyl)-peptide:amino-acid 5-glutamyltransferase, EC 2.3.2.2
   H2O + R-S-Glutathione <-> H(+) + R-S-Cysteinylglycine + L-glutamate  (intracellular)
   Genes: Gobs_1089 or Gobs_2332
   KEGG R03916

6. R04951, EC 3.4.11.1, 3.4.11.2, 3.4.11.23, 3.4.13.-
   H2O + R-S-Cysteinylglycine <-> S-alkyl-L-cysteine + glycine  (intracellular)
   Genes: Gobs_1546 or Gobs_1104 or Gobs_3358
   KEGG R04951

7. L-cysteinylglycine dipeptidase, EC 3.4.11.1, 3.4.11.2, 3.4.11.23, 3.4.13.-, 3.4.13.18, 3.4.13.3
   H2O + L-cysteinylglycine <-> glycine + L-cysteine zwitterion  (intracellular)
   Genes: Gobs_1546 or Gobs_1104 or Gobs_3358 or MetaCyc_GI00_1122_MONOMER
   KEGG R00899

8. L-glutamate:L-cysteine gamma-ligase (ADP-forming), EC 6.3.2.2
   H(+) + L-gamma-glutamyl-L-cysteinate(1-) + ADP + phosphate <-> ATP + L-cysteine zwitterion + L-glutamate  (intracellular)
   Genes: Gobs_0205 or MetaCyc_GI00_211_MONOMER or MetaCyc_GI00_2728_MONOMER or MetaCyc_GI00_4428_MONOMER
   KEGG R00894

9. glutathione gamma-glutamylaminopeptidase, EC 2.3.2.2, 3.4.11.4, 3.4.19.13
   H2O + glutathione <-> L-cysteinylglycine + L-glutamate  (intracellular)
   Genes: Gobs_1089 or Gobs_2332
   KEGG R00494

10. glutathione:L-amino-acid 5-glutamyltransferase, EC 2.3.2.2
   H(+) + an L-amino acid + glutathione <-> 5-L-glutamyl amino acid + L-cysteinylglycine  (intracellular)
   Genes: Gobs_1089 or Gobs_2332 or MetaCyc_GI00_1107_MONOMER or MetaCyc_GI00_2360_MONOMER
   KEGG R01262

11. (5-L-Glutamyl)-L-amino-acid 5-glutamyltransferase (cyclizing), EC 2.3.2.4
   H(+) + an L-amino acid + 5-oxo-L-prolinate <-> 5-L-glutamyl amino acid  (intracellular)
   KEGG R03749

12. 5-oxo-L-proline amidohydrolase (ATP-hydrolysing), EC 3.5.2.9
   2 H2O + ATP + 5-oxo-L-prolinate <-> H(+) + ADP + L-glutamate + phosphate  (intracellular)
   Genes: MetaCyc_GI00_127_MONOMER
   KEGG R00251

13. gamma-L-glutamyl-L-cysteine:glycine ligase (ADP-forming), EC 6.3.2.3
   H(+) + glutathione + ADP + phosphate <-> glycine + ATP + L-gamma-glutamyl-L-cysteinate(1-)  (intracellular)
   KEGG R00497

14. gamma-L-glutamyl-L-cysteinyl-glycine:spermidine ligase (ADP-forming), EC 6.3.1.8, 6.3.1.9
   H(+) + glutathionylspermidinium(2+) + ADP + phosphate <-> spermidine(3+) + ATP + glutathione  (intracellular)
   Genes: MetaCyc_GI00_1348_MONOMER
   KEGG R01917

15. glutathione:hydrogen-peroxide oxidoreductase, EC 1.11.1.9
   hydrogen peroxide + 2 glutathione <-> glutathione disulfide(2-) + 2 H2O  (intracellular)
   Genes: Gobs_4894
   KEGG R00274

Genes: Gobs_0003, MetaCyc_GI00_3_MONOMER, MetaCyc_GI00_2271_MONOMER, Gobs_0785, Gobs_2055, Gobs_2934, MetaCyc_GI00_799_MONOMER, MetaCyc_GI00_2082_MONOMER, MetaCyc_GI00_2123_MONOMER, MetaCyc_GI00_2083_MONOMER, MetaCyc_GI00_2963_MONOMER, Gobs_1546, Gobs_1104, Gobs_3358, Gobs_1089, Gobs_2332, Gobs_4894, Gobs_4413, Gobs_0205, MetaCyc_GI00_211_MONOMER, MetaCyc_GI00_2728_MONOMER, MetaCyc_GI00_4428_MONOMER, MetaCyc_GI00_1122_MONOMER, MetaCyc_GI00_1107_MONOMER, MetaCyc_GI00_2360_MONOMER, MetaCyc_GI00_127_MONOMER, MetaCyc_GI00_1348_MONOMER